De Novo Triacylglycerol Biosynthesis TG(a-21:0/a-13:0/i-20:0) (SMP0038266, PW039170)

Organism: Homo sapiens
Category: Metabolic

Description:
A triglyceride (TG, triacylglycerol, TAG, or triacylglyceride) is an ester derived from glycerol and three fatty acids. Triglycerides are the main constituents of body fat in humans and other animals, as well as vegetable fat. They are also present in the blood to enable the bidirectional transference of adipose fat and blood glucose from the liver, and are a major component of human skin oils. (Wikipedia) De novo biosynthesis of triglycerides is also known as the phosphatidic acid pathway, and it is mainly associated with the liver and adipose tissue. All membrane-localized enzymes are coloured dark green in the image. First, dihydroxyacetone phosphate (or glycerone phosphate) from glycolysis is used by the cytosolic enzyme glycerol-3-phosphate dehydrogenase [NAD(+)] to synthesize sn-glycerol 3-phosphate. Second, the mitochondrial outer membrane enzyme glycerol-3-phosphate acyltransferase esterifies an acyl-group to the sn-1 position of sn-glycerol 3-phosphate to form 1-acyl-sn-glycerol 3-phosphate (lysophosphatidic acid or LPA). The next three steps are localized to the endoplasmic reticulum membrane. The enzyme 1-acyl-sn-glycerol-3-phosphate acyltransferase converts LPA into phosphatidic acid (1,2-diacyl-sn-glycerol 3-phosphate) by esterifying an acyl-group to the sn-2 position of the glycerol backbone. Next, magnesium-dependent phosphatidate phosphatase catalyzes the conversion of phosphatidic acid into diacylglycerol. Last, the enzyme diacylglycerol O-acyltransferase synthesizes triacylglycerol from diacylglycerol and a fatty acyl-CoA.

Proteins:
Glycerol-3-phosphate acyltransferase 1, mitochondrial (GPAM, Q9HCL2); Glycerol-3-phosphate dehydrogenase [NAD(+)], cytoplasmic (GPD1, P21695); 1-acyl-sn-glycerol-3-phosphate acyltransferase alpha (AGPAT1, Q99943); Diacylglycerol O-acyltransferase 1 (DGAT1, O75907); Phosphatidate phosphatase LPIN1 (LPIN1, Q14693)

Metabolites:
Anteisoheneicosanoyl-CoA; Anteisotridecanoyl-CoA; Coenzyme A; DG(a-21:0/a-13:0/0:0); Dihydroxyacetone phosphate; Glycerol 3-phosphate; Hydrogen Ion; Isoeicosanoyl-CoA; LPA(a-21:0/0:0); NAD; NADH; PA(a-21:0/a-13:0); Phosphate; TG(a-21:0/a-13:0/i-20:0); Water

Reactions and transport:
1. NADH + Dihydroxyacetone phosphate + Hydrogen Ion => NAD + Glycerol 3-phosphate; catalyst: Glycerol-3-phosphate dehydrogenase [NAD(+)], cytoplasmic (GPD1)
2. Anteisoheneicosanoyl-CoA + Glycerol 3-phosphate => Coenzyme A + LPA(a-21:0/0:0); catalyst: Glycerol-3-phosphate acyltransferase 1, mitochondrial (GPAM)
3. Anteisotridecanoyl-CoA + LPA(a-21:0/0:0) => Coenzyme A + PA(a-21:0/a-13:0); catalyst: 1-acyl-sn-glycerol-3-phosphate acyltransferase alpha (AGPAT1)
4. PA(a-21:0/a-13:0) + Water => DG(a-21:0/a-13:0/0:0) + Phosphate; catalyst: Phosphatidate phosphatase LPIN1 (LPIN1)
5. DG(a-21:0/a-13:0/0:0) + Isoeicosanoyl-CoA => TG(a-21:0/a-13:0/i-20:0) + Coenzyme A; catalyst: Diacylglycerol O-acyltransferase 1 (DGAT1)

Linked pathways:
Glycolysis via Dihydroxyacetone phosphate

References:
PMID 18238778, PMID 21873652, PMID 16214399, PMID 8944226, PMID 24549054, PMID 7772607, PMID 14702039, PMID 17974005